One subsystem of AGORA2 Helicobacter pylori HP260Bi, a genome-scale metabolic model of Helicobacter pylori HP260Bi, version 2.01: 31 reactions and 21 genes.
Reactions are grouped by the subsystem they have in other AGORA2 strains.

- D-Arabinose 5-phosphate + H2O + Phosphoenolpyruvate ⇌ 3-Deoxy-D-manno-octulosonate 8-phosphate + phosphate in the cytoplasm. 3-deoxy-D-manno-octulosonic-acid 8-phosphate synthease, reversible (EC 2.5.1.55), encoded by HMPREF1452_RS04415.
- H2O + 3-Deoxy-D-manno-octulosonate 8-phosphate → 3-Deoxy-D-manno-2-octulosonate + phosphate in the cytoplasm. 3-deoxy-manno-octulosonate-8-phosphatase (EC 3.1.3.45), encoded by WP_000593717.1 or HMPREF1452_RS04300.
- CTP + 3-Deoxy-D-manno-2-octulosonate → CMP-3-deoxy-D-manno-octulosonate + Diphosphate in the cytoplasm. 3-deoxy-manno-octulosonate cytidylyltransferase (EC 2.7.7.38), encoded by HMPREF1452_RS07620 or WP_001953427.1 or HMPREF1452_RS08925 or WP_001936470.1.
- CMP-3-deoxy-D-manno-octulosonate + KDO-lipid IV(A) ⇌ CMP + H+ + KDO(2)-lipid IV(A) in the cytoplasm. 3-deoxy-D-manno-octulosonic acid transferase (EC 2.4.99.13), no gene assigned.
- Dodecanoyl-ACP (n-C12:0ACP) + KDO(2)-lipid IV(A) → acyl carrier protein + KDO(2)-lipid IV(A) with laurate in the cytoplasm. Endotoxin Synthesis (lauroyl transferase) (EC 2.3.1.-), encoded by HMPREF1452_RS07875.
- KDO(2)-lipid IV(A) with laurate + Myristoyl-ACP (n-C14:0ACP) → acyl carrier protein + KDO(2)-lipid (A) in the cytoplasm. Endotoxin Synthesis (myristoyl transferase) (EC 2.3.1.-), no gene assigned.
- ADP-L-glycero-D-manno-heptose + KDO(2)-lipid (A) → ADP + H+ + heptosyl-kdo2-lipidA in the cytoplasm. heptosyltransferase I (LPS core synthesis) (EC 2.4.1.-), encoded by WP_001953396.1 or HMPREF1452_RS07870.
- ADP-L-glycero-D-manno-heptose + heptosyl-kdo2-lipidA → ADP + H+ + heptosyl-heptosyl-kdo2-lipidA in the cytoplasm. heptosyltransferase II (LPS core synthesis) (EC 2.4.1.-), encoded by HMPREF1452_RS06635 or HMPREF1452_RS03740.
- ATP + heptosyl-heptosyl-kdo2-lipidA → ADP + H+ + phospho-heptosyl-heptosyl-kdo2-lipidA in the cytoplasm. LPS heptose kinase I (LPS core synthesis) (EC 2.7.1.166), no gene assigned.
- ADP-L-glycero-D-manno-heptose + phospho-heptosyl-heptosyl-kdo2-lipidA → ADP + H+ + heptosyl-phospho-heptosyl-heptosyl-kdo2-lipidA in the cytoplasm. heptosyltransferase III (LPS core synthesis) (EC 2.4.1.-), no gene assigned.
- ATP + heptosyl-phospho-heptosyl-heptosyl-kdo2-lipidA → ADP + H+ + phospho-heptosyl-phospho-heptosyl-heptosyl-kdo2-lipidA in the cytoplasm. LPS heptose kinase II (LPS core synthesis) (EC 2.7.1.167), no gene assigned.
- CMP-3-deoxy-D-manno-octulosonate + phospho-heptosyl-phospho-heptosyl-heptosyl-kdo2-lipidA → CMP + H+ + kdo-phospho-heptosyl-phospho-heptosyl-heptosyl-kdo2-lipidA in the cytoplasm. 3-deoxy-D-manno-octulosonic acid transferase III (LPS core biosynthesis) (EC 2.4.99.12), no gene assigned.
- dTDP-L-rhamnose + kdo-phospho-heptosyl-phospho-heptosyl-heptosyl-kdo2-lipidA → dTDP + H+ + inner core oligosaccharide lipid A (E coli) in the cytoplasm. rhamnosyltransferase I (LPS core biosynthesis) (EC 2.4.1.-), no gene assigned.
- inner core oligosaccharide lipid A (E coli) + UDPglucose → glucosyl-inner core oligosaccharide lipid A + H+ + UDP in the cytoplasm. glucosyltransferase I (LPS core synthesis) (EC 2.4.1.-), no gene assigned.
- glucosyl-inner core oligosaccharide lipid A + UDPglucose → galactosyl-glucosyl-inner core oligosaccharide lipid A + H+ + UDP in the cytoplasm. galactosyltransferase I (LPS core synthesis) (EC 2.4.1.-), no gene assigned.
- galactosyl-glucosyl-inner core oligosaccharide lipid A + UDPglucose → glucosyl-galactosyl-glucosyl-inner core oligosaccharide lipid A + H+ + UDP in the cytoplasm. glucosyltransferase II (LPS core synthesis) (EC 2.4.1.-), no gene assigned.
- glucosyl-galactosyl-glucosyl-inner core oligosaccharide lipid A + UDPglucose → glucosyl-glucosyl-galactosyl-glucosyl-inner core oligosaccharide lipid A + H+ + UDP in the cytoplasm. glucosyltransferase III (LPS core synthesis) (EC 2.4.1.-), no gene assigned.
- ADP-L-glycero-D-manno-heptose + glucosyl-glucosyl-galactosyl-glucosyl-inner core oligosaccharide lipid A → ADP + core oligosaccharide lipid A + H+ in the cytoplasm. heptosyltransferase IV (LPS core synthesis) (EC 2.4.1.56), no gene assigned.
- CMP-3-deoxy-D-manno-octulosonate + 2,3,23-Tetrakis(beta-hydroxymyristoyl)-D-glucosaminyl-1,6-beta-D-glucosamine 1,4-bisphosphate → CMP + H+ + KDO-lipid IV(A) in the cytoplasm. 3-deoxy-D-manno-octulosonic acid transferase (EC 2.4.99.12), no gene assigned.
- D-Arabinose + Pyruvate → 3-Deoxy-D-manno-2-octulosonate in the cytoplasm. 3-Deoxy-D-manno-octulosonate synthase (EC 4.1.2.23), no gene assigned.
- Sedoheptulose 7-phosphate ⇌ D-Glycero-D-manno-heptose 7-phosphate in the cytoplasm. sedoheptulose 7-phosphate isomerase (reversible) (EC 5.3.1.-), no gene assigned.
- ATP + D-Glycero-D-manno-heptose 7-phosphate → ADP + D-Glycero-D-manno-heptose 1,7-bisphosphate + H+ in the cytoplasm. D-glycero-D-manno-heptose 7-phosphate kinase (EC 2.7.1.167, 2.7.7.70), no gene assigned.
- D-Glycero-D-manno-heptose 1,7-bisphosphate + H2O → D-Glycero-D-manno-heptose 1-phosphate + phosphate in the cytoplasm. D-glycero-D-manno-heptose 1,7-bisphosphate phosphatase (EC 3.1.3.82, 3.1.3.83), encoded by HMPREF1452_RS09495.
- ATP + D-Glycero-D-manno-heptose 1-phosphate + H+ → ADP-D-glycero-D-manno-heptose + Diphosphate in the cytoplasm. D-glycero-D-manno-hepose 1-phosphate adenyltransferase (EC 2.7.1.167, 2.7.7.70), no gene assigned.
- ADP-D-glycero-D-manno-heptose → ADP-L-glycero-D-manno-heptose in the cytoplasm. ADP-D-glycero-D-manno-heptose epimerase (EC 5.1.3.20), encoded by HMPREF1452_RS09490.
- dTDP-4-dehydro-6-deoxy-L-mannose(2-) + H+ + NADPH ⇌ dTDP-L-rhamnose + NADP+ in the cytoplasm. dTDP-4-dehydrorhamnose reductase, reversible (EC 1.1.1.133), no gene assigned.
- H2O + UDP-3-O-(3-hydroxytetradecanoyl)-N-acetylglucosamine → Acetate + UDP-3-O-(3-hydroxytetradecanoyl)-D-glucosamine in the cytoplasm. UDP-3-O-acetylglucosamine deacetylase (EC 3.5.1.108), encoded by HMPREF1452_RS07310 or WP_000815169.1.
- (R)-3-Hydroxytetradecanoyl-[acyl-carrier protein] + UDP-3-O-(3-hydroxytetradecanoyl)-D-glucosamine → acyl carrier protein + H+ + UDP-2,3-bis(3-hydroxytetradecanoyl)glucosamine in the cytoplasm. UDP-3-O-(3-hydroxymyristoyl)glucosamine acyltransferase (EC 2.3.1.191), encoded by HMPREF1452_RS04125.
- 2,3-Bis(3-hydroxytetradecanoyl)-beta-D-glucosaminyl 1-phosphate + UDP-2,3-bis(3-hydroxytetradecanoyl)glucosamine → H+ + Lipid A Disaccharide + UDP in the cytoplasm. Lipid A disaccaride synthase (EC 2.4.1.182), encoded by HMPREF1452_RS09530 or WP_001939825.1.
- ATP + Lipid A Disaccharide → ADP + H+ + 2,3,23-Tetrakis(beta-hydroxymyristoyl)-D-glucosaminyl-1,6-beta-D-glucosamine 1,4-bisphosphate in the cytoplasm. Tetraacyldisaccharide 4kinase (EC 2.7.1.130), encoded by HMPREF1452_RS06985 or WP_001953436.1.
- H2O + UDP-2,3-bis(3-hydroxytetradecanoyl)glucosamine → 2 H+ + 2,3-Bis(3-hydroxytetradecanoyl)-beta-D-glucosaminyl 1-phosphate + UMP in the cytoplasm. UDP-sugar hydrolase (EC 3.6.1.45), no gene assigned.

Subsystem: Lipopolysaccharide biosynthesis